AGORA2 Helicobacter pylori GAM121Aii: Cell wall biosynthesis
Organism: Helicobacter pylori GAM121Aii
36 reactions and 26 genes.
Reactions are grouped by the subsystem they have in other AGORA2 strains.

1. R07384 (CDPEAS)
   CMP + 2 proton + Plasmenylethanolamine <-> 1-Alkenyl-2-acylglycerol + CDP-ethanolamine(1-)  (cytoplasm)
   Genes: WP_000967151.1 or HMPREF1402_RS07255
   MetaNetX MNXR17268

2. Ethanolamine ammonia-lyase (ETHAAL), EC 4.3.1.7
   Ethanolamine -> Acetaldehyde + Ammonium  (cytoplasm)
   Genes: HMPREF1402_RS08940 or WP_000893824.1
   Rhea 15316; KEGG R00749; MetaNetX MNXR97968

3. glucosamine-1-phosphate N-acetyltransferase (G1PACT), EC 2.3.1.157
   Acetyl-CoA + D-Glucosamine 1-phosphate -> N-Acetyl-D-glucosamine 1-phosphate + Coenzyme A + proton  (cytoplasm)
   Genes: 1159030.3.478_5_4.peg
   MetaNetX MNXR2417

4. glutamine synthetase (uaaAgld) (GLNSP1), EC 6.3.1.2
   ATP + Ammonium + Undecaprenyl-diphospho-N-acetylmuramoyl-(N-acetylglucosamine)-L-alanyl-D-glutamyl-L-lysyl-D-alanyl-D-alanine -> ADP + proton + hydrogenphosphate + Undecaprenyl-diphospho-N-acetylmuramoyl-(N-acetylglucosamine)-L-alanyl-D-glutaminyl-L-lysyl-D-alanyl-D-alanine  (cytoplasm)
   Genes: HMPREF1402_RS07170
   MetaNetX MNXR83019

5. Hexadecanoyl(palmitoyl)-glycerol-3-phosphate O-acyltransferase (HDG3PACT)
   Glycerol 3-phosphate + fa6coa,Iso-C16:0 CoA Isohexadecanoyl-CoA <-> 1-hexadecanoyl-sn-glycerol 3-phosphate + Coenzyme A  (cytoplasm)
   Genes: WP_025450365.1 or (HMPREF1402_RS09190 and HMPREF1402_RS05430)
   MetaNetX MNXR80496

6. phosphoglucosamine mutase (PGAMT), EC 5.4.2.10
   D-Glucosamine 1-phosphate <-> D-Glucosamine 6-phosphate  (cytoplasm)
   Genes: 1159030.3.525_3.peg or 1159030.3.684_3.peg
   MetaNetX MNXR4183

7. Stearoyl-glycerol-3-phosphate O-acyltransferase (SGAT)
   Glycerol 3-phosphate + Stearoyl-CoA (n-C18:0CoA) -> 1-octadecanoyl-sn-glycerol 3-phosphate + Coenzyme A  (cytoplasm)
   Genes: WP_025450365.1 or (HMPREF1402_RS09190 and HMPREF1402_RS05430)
   MetaNetX MNXR92341

8. Tetradecanoyl-CoA(myristoyl)-glycerol-3-phosphate O-acyltransferase (TDG3PACT)
   Glycerol 3-phosphate + Tetradecanoyl-CoA (n-C14:0CoA) <-> 1-tetradecanoyl-sn-glycerol 3-phosphate + Coenzyme A  (cytoplasm)
   Genes: WP_025450365.1 or (HMPREF1402_RS09190 and HMPREF1402_RS05430)
   MetaNetX MNXR28660

9. DTDP-4-Dehydrorhamnose 3, 5-Epimerase (TDPDRE), EC 5.1.3.13
   dTDP-4-dehydro-6-deoxy-alpha-D-glucose(2-) -> dTDP-4-dehydro-6-deoxy-L-mannose(2-)  (cytoplasm)
   MetaNetX MNXR74752

10. myristoyl-lipoteichoic acid synthesis (n=24), linked, N-acetylglucosamine substituted (TECA5S140), EC 2.7.8.-
   Myristoyllipoteichoic acid (n=24), linked, unsubstituted + 24 UDP-N-acetyl-alpha-D-glucosamine(2-) <-> 24 proton + Myristoyllipoteichoic acid (n=24), linked, N-acetyl-D-glucosamine + 24 UDP  (cytoplasm)
   Genes: HMPREF1402_RS06180
   MetaNetX MNXR67455

11. palmitoyl-lipoteichoic acid synthesis (n=24), linked, N-acetylglucosamine substituted (TECA5S160), EC 2.7.8.-
   Palmitoyllipoteichoic acid (n=24), linked, unsubstituted + 24 UDP-N-acetyl-alpha-D-glucosamine(2-) <-> 24 proton + Palmitoyllipoteichoic acid (n=24), linked, N-acetyl-D-glucosamine + 24 UDP  (cytoplasm)
   Genes: HMPREF1402_RS06180
   MetaNetX MNXR67454

12. stearoyl-lipoteichoic acid synthesis (n=24), linked, N-acetylglucosamine substituted (TECA5S180), EC 2.7.8.-
   Stearoyllipoteichoic acid (n=24), linked, unsubstituted + 24 UDP-N-acetyl-alpha-D-glucosamine(2-) <-> 24 proton + Stearoyllipoteichoic acid (n=24), linked, N-acetyl-D-glucosamine + 24 UDP  (cytoplasm)
   Genes: HMPREF1402_RS06180
   MetaNetX MNXR67456

13. anteisopentadecanoyl-lipoteichoic acid synthesis (n=24), linked, N-acetylglucosamine substituted (TECA5SAI15), EC 2.7.8.-
   Anteisopentadecanoyllipoteichoic acid (n=24), linked, unsubstituted + 24 UDP-N-acetyl-alpha-D-glucosamine(2-) <-> Anteisopentadecanoyllipoteichoic acid (n=24), linked, N-acetyl-D-glucosamine + 24 proton + 24 UDP  (cytoplasm)
   Genes: HMPREF1402_RS06180
   MetaNetX MNXR67461

14. anteisoheptadecanoyl-lipoteichoic acid synthesis (n=24), linked, N-acetylglucosamine substituted (TECA5SAI17), EC 2.7.8.-
   Anteisoheptadecanoyllipoteichoic acid (n=24), linked, unsubstituted + 24 UDP-N-acetyl-alpha-D-glucosamine(2-) <-> Anteisoheptadecanoyllipoteichoic acid (n=24), linked, N-acetyl-D-glucosamine + 24 proton + 24 UDP  (cytoplasm)
   Genes: HMPREF1402_RS06180
   MetaNetX MNXR67458

15. isotetradecanoyl-lipoteichoic acid synthesis (n=24), linked, N-acetylglucosamine substituted (TECA5SI14), EC 2.7.8.-
   Isotetradecanoyllipoteichoic acid (n=24), linked, unsubstituted + 24 UDP-N-acetyl-alpha-D-glucosamine(2-) <-> 24 proton + Isotetradecanoyllipoteichoic acid (n=24), linked, N-acetyl-D-glucosamine + 24 UDP  (cytoplasm)
   Genes: HMPREF1402_RS06180
   MetaNetX MNXR67459

16. isopentadecanoyl-lipoteichoic acid synthesis (n=24), linked, N-acetylglucosamine substituted (TECA5SI15), EC 2.7.8.-
   Isopentadecanoyllipoteichoic acid (n=24), linked, unsubstituted + 24 UDP-N-acetyl-alpha-D-glucosamine(2-) <-> 24 proton + Isopentadecanoyllipoteichoic acid (n=24), linked, N-acetyl-D-glucosamine + 24 UDP  (cytoplasm)
   Genes: HMPREF1402_RS06180
   MetaNetX MNXR67460

17. isohexadecanoyl-lipoteichoic acid synthesis (n=24), linked, N-acetylglucosamine substituted (TECA5SI16), EC 2.7.8.-
   Isohexadecanoyllipoteichoic acid (n=24), linked, unsubstituted + 24 UDP-N-acetyl-alpha-D-glucosamine(2-) <-> 24 proton + Isohexadecanoyllipoteichoic acid (n=24), linked, N-acetyl-D-glucosamine + 24 UDP  (cytoplasm)
   Genes: HMPREF1402_RS06180
   MetaNetX MNXR67462

18. isoheptadecanoyl-lipoteichoic acid synthesis (n=24), linked, N-acetylglucosamine substituted (TECA5SI17), EC 2.7.8.-
   Isoheptadecanoyllipoteichoic acid (n=24), linked, unsubstituted + 24 UDP-N-acetyl-alpha-D-glucosamine(2-) <-> 24 proton + Isoheptadecanoyllipoteichoic acid (n=24), linked, N-acetyl-D-glucosamine + 24 UDP  (cytoplasm)
   Genes: HMPREF1402_RS06180
   MetaNetX MNXR67457

19. UDP-N-acetylenolpyruvoylglucosamine reductase (UAPGR), EC 1.1.1.158
   proton + Nicotinamide adenine dinucleotide phosphate - reduced + UDP-N-acetyl-3-O-(1-carboxyvinyl)-D-glucosamine -> Nicotinamide adenine dinucleotide phosphate + UDP-N-acetylmuramate  (cytoplasm)
   Genes: HMPREF1402_RS08495 or WP_001939798.1
   MetaNetX MNXR55988

20. UDP-N-acetylmuramoyl-L-alanine synthetase (UAMAS), EC 6.3.2.8
   L-alanine + ATP + UDP-N-acetylmuramate -> ADP + proton + hydrogenphosphate + UDP-N-acetylmuramoyl-L-alanine  (cytoplasm)
   Genes: HMPREF1402_RS08085 or WP_001939441.1
   MetaNetX MNXR55986

21. UDP-N-acetylmuramoyl-L-alanyl-D-glutamate synthetase (UAMAGS), EC 6.3.2.9
   ATP + D-Glutamate + UDP-N-acetylmuramoyl-L-alanine -> ADP + proton + hydrogenphosphate + UDP-N-acetylmuramoyl-L-alanyl-D-glutamate  (cytoplasm)
   Genes: WP_001939621.1 or HMPREF1402_RS07250
   MetaNetX MNXR5205

22. UDP-N-acetylmuramoyl-L-alanyl-D-glutamate:L-lysine ligase (AMAGLL)
   ATP + L-lysine + UDP-N-acetylmuramoyl-L-alanyl-D-glutamate <-> ADP + proton + hydrogenphosphate + UDP-N-acetylmuramoyl-L-alanyl-alpha-D-glutamyl-L-lysine  (cytoplasm)
   Genes: WP_001939656.1 or HMPREF1402_RS07470

23. UDP-N-acetylmuramoyl-L-alanyl-D-glutamyl-meso-2,6-diaminopimelate synthetase (UAAGDS), EC 6.3.2.13
   meso-2,6-Diaminoheptanedioate + ATP + UDP-N-acetylmuramoyl-L-alanyl-D-glutamate -> ADP + proton + hydrogenphosphate + UDP-N-acetylmuramoyl-L-alanyl-D-gamma-glutamyl-meso-2,6-diaminopimelate  (cytoplasm)
   Genes: HMPREF1402_RS09265
   MetaNetX MNXR5186

24. UDP-N-acetylmuramoyl-L-alanyl-D-glutamyl-meso-2,6-diaminopimeloyl-D-alanyl-D-alanine synthetase (UGMDDS), EC 6.3.2.15
   D-Alanyl-D-alanine + ATP + UDP-N-acetylmuramoyl-L-alanyl-D-gamma-glutamyl-meso-2,6-diaminopimelate -> ADP + proton + hydrogenphosphate + UDP-N-acetylmuramoyl-L-alanyl-D-glutamyl-meso-2,6-diaminopimeloyl-D-alanyl-D-alanine  (cytoplasm)
   MetaNetX MNXR5251

25. phospho-N-acetylmuramoyl-pentapeptide-transferase (meso-2,6-diaminopimelate) (PAPPT3), EC 2.7.8.13
   Undecaprenyl phosphate + UDP-N-acetylmuramoyl-L-alanyl-D-glutamyl-meso-2,6-diaminopimeloyl-D-alanyl-D-alanine -> Undecaprenyl-diphospho-N-acetylmuramoyl-L-alanyl-D-glutamyl-meso-2,6-diaminopimeloyl-D-alanyl-D-alanine + UMP  (cytoplasm)
   Genes: WP_000967151.1 or HMPREF1402_RS07255
   MetaNetX MNXR4101

26. UDP-N-acetylglucosamine-N-acetylmuramyl-(pentapeptide)pyrophosphoryl-undecaprenol N-acetylglucosamine transferase (UAGPT3), EC 2.4.1.227
   UDP-N-acetyl-alpha-D-glucosamine(2-) + Undecaprenyl-diphospho-N-acetylmuramoyl-L-alanyl-D-glutamyl-meso-2,6-diaminopimeloyl-D-alanyl-D-alanine -> proton + Undecaprenyl-diphospho-N-acetylmuramoyl-(N-acetylglucosamine)-L-ala-D-glu-meso-2,6-diaminopimeloyl-D-ala-D-ala + UDP  (cytoplasm)
   Genes: HMPREF1402_RS04005 or WP_025453775.1
   MetaNetX MNXR55985

27. glutamine synthetase (uaagmda) (GLNSP3), EC 6.3.1.2
   ATP + Ammonium + Undecaprenyl-diphospho-N-acetylmuramoyl-(N-acetylglucosamine)-L-ala-D-glu-meso-2,6-diaminopimeloyl-D-ala-D-ala -> ADP + proton + hydrogenphosphate + Undecaprenyl-diphospho-N-acetylmuramoyl-(N-acetylglucosamine)-L-alanyl-D-glutaminyl-meso-2,6-diaminopimeloyl-D-alanyl-D-alanine  (cytoplasm)
   Genes: HMPREF1402_RS07170
   MetaNetX MNXR83021

28. Peptidoglycan subunit synthesis (PEPGLY)
   Peptidoglycan polymer (n-1 subunits) + proton + Undecaprenyl-diphospho-N-acetylmuramoyl-(N-acetylglucosamine)-L-ala-D-glu-meso-2,6-diaminopimeloyl-D-ala-D-ala -> Peptidoglycan polymer (n subunits) + Carbon dioxide + Undecaprenyl diphosphate  (cytoplasm)
   Genes: HMPREF1402_RS07955
   MetaNetX MNXR67415

29. undecaprenyl-diphosphatase (UDCPDP), EC 3.6.1.27
   Water + Undecaprenyl diphosphate -> proton + hydrogenphosphate + Undecaprenyl phosphate  (cytoplasm)
   MetaNetX MNXR55989

30. UDP-N-acetylglucosamine:undecaprenylphosphate N-acetylglucosamine -1-phosphate transferase (ACGAMT), EC 2.7.8.33
   UDP-N-acetyl-alpha-D-glucosamine(2-) + Undecaprenyl phosphate -> UMP + Undecaprenyl diphospho N-acetyl-glucosamine  (cytoplasm)
   Genes: HMPREF1402_RS06180
   MetaNetX MNXR81467

31. phospho-N-acetylmuramoyl-pentapeptide-transferase (gamma-glutamate) (PAPPT2), EC 2.7.8.13
   UDP-N-acetylmuramoyl-L-alanyl-gamma-D-glutamyl-L-lysyl-D-alanyl-D-alanine + Undecaprenyl phosphate -> Undecaprenyl-diphospho-N-acetylmuramoyl-L-alanyl-gamma-D-glutamyl-L-lysyl-D-alanyl-D-alanine + UMP  (cytoplasm)
   Genes: WP_000967151.1 or HMPREF1402_RS07255
   MetaNetX MNXR55822

32. UDP-N-acetylglucosamine-N-acetylmuramyl-(pentapeptide)pyrophosphoryl-undecaprenol N-acetylglucosamine transferase (UAGPT2), EC 2.4.1.227
   Undecaprenyl-diphospho-N-acetylmuramoyl-L-alanyl-gamma-D-glutamyl-L-lysyl-D-alanyl-D-alanine + UDP-N-acetyl-alpha-D-glucosamine(2-) -> proton + Undecaprenyl-diphospho-N-acetylmuramoyl-(N-acetylglucosamine)-L-alanyl-gamma-D-glutamyl-L-lysyl-D-alanyl-D-alanine + UDP  (cytoplasm)
   Genes: HMPREF1402_RS04005 or WP_025453775.1
   MetaNetX MNXR55984

33. glutamine synthetase (uaaGgla) (GLNSP2), EC 6.3.1.2
   ATP + Ammonium + Undecaprenyl-diphospho-N-acetylmuramoyl-(N-acetylglucosamine)-L-alanyl-gamma-D-glutamyl-L-lysyl-D-alanyl-D-alanine -> ADP + proton + hydrogenphosphate + Undecaprenyl-diphospho-N-acetylmuramoyl-(N-acetylglucosamine)-L-alanyl-D-isoglutaminyl-L-lysyl-D-alanyl-D-alanine  (cytoplasm)
   Genes: HMPREF1402_RS07170
   MetaNetX MNXR83020

34. UDP-N-acetylmuramate:NADP+ oxidoreductase (UAPGRx)
   proton + Nicotinamide adenine dinucleotide - reduced + UDP-N-acetyl-3-O-(1-carboxyvinyl)-D-glucosamine -> Nicotinamide adenine dinucleotide + UDP-N-acetylmuramate  (cytoplasm)
   Genes: WP_001939798.1

35. Undecaprenyl diphosphate synthase (UDCPDPS), EC 2.5.1.31
   Farnesyl diphosphate + 8 Isopentenyl diphosphate -> 8 Diphosphate + Undecaprenyl diphosphate  (cytoplasm)
   Genes: HMPREF1402_RS03775
   MetaNetX MNXR55990

36. URFGTT, EC 2.1.1.-
   2-Octaprenyl-6-methoxy-1,4-benzoquinone + S-Adenosyl-L-methionine -> 2-Octaprenyl-3-methyl-6-methoxy-1,4-benzoquinone + S-Adenosyl-L-homocysteine + proton  (cytoplasm)
   Genes: 1159030.3.388_13.peg
   MetaNetX MNXR56039

Genes: HMPREF1402_RS06180, WP_001939656.1, HMPREF1402_RS07470, WP_000967151.1, HMPREF1402_RS07255, HMPREF1402_RS08940, WP_000893824.1, 1159030.3.478_5_4.peg, HMPREF1402_RS07170, WP_025450365.1, HMPREF1402_RS09190, HMPREF1402_RS05430, HMPREF1402_RS07955, 1159030.3.525_3.peg, 1159030.3.684_3.peg, HMPREF1402_RS09265, HMPREF1402_RS04005, WP_025453775.1, WP_001939621.1, HMPREF1402_RS07250, HMPREF1402_RS08085, WP_001939441.1, HMPREF1402_RS08495, WP_001939798.1, HMPREF1402_RS03775, 1159030.3.388_13.peg